AGORA2 Salmonella enterica subsp enterica serovar Newport str CVM 35202: Pentose and glucuronate interconversions
Organism: Salmonella enterica subsp enterica serovar Newport str CVM 35202
31 reactions and 53 genes.

1. 2-dehydro-3-deoxy-D-pentonate aldolase (2DDPENGAL)
   2-Dehydro-3-deoxy-L-pentonate <=> glycolaldehyde + Pyruvate  (cytosol)
   Genes: WP_001198742.1

2. 2-Dehydro-3-deoxy-D-fuconate glycolaldehyde (DHDOFGA)
   2-Dehydro-3-deoxy-D-fuconate <=> (R)-lactaldehyde + Pyruvate  (cytosol)
   Genes: WP_001198742.1

3. lacaldehyde reductase (R-propane-1,2-diol forming) (LCARR), EC 1.1.1.77
   H+ + (R)-lactaldehyde + NADH <=> (R)-propane-1,2-diol + NAD+  (cytosol)
   Genes: SEEN202_RS29445 or WP_000009256.1 or WP_000013570.1

4. Lacaldehyde reductase (R-propane-1,2-diol forming), NADPH (LCARRy), EC 1.1.1.21
   H+ + (R)-lactaldehyde + NADPH <=> (R)-propane-1,2-diol + NADP+  (cytosol)
   Genes: SEEN202_RS40405

5. arabinose-5-phosphate isomerase (A5PISO), EC 5.3.1.13
   D-ribulose 5-phosphate(2-) <=> D-Arabinose 5-phosphate  (cytosol)
   Genes: SEEN202_RS33545 or (SEEN202_RS49285 or SEEN202_RS29675)

6. ATP:D-arabinose 5-phosphotransferase (ARABDPT)
   D-Arabinose + ATP <=> ADP + D-Arabinose 5-phosphate + H+  (cytosol)
   Genes: SEEN202_RS43860

7. altronate hydrolase (ALTRH), EC 4.2.1.7
   D-Altronate => 2-Dehydro-3-deoxy-D-gluconate + H2O  (cytosol)
   Genes: SEEN202_RS47635

8. 2-dehydro-3-deoxygluconokinase (DDGLK), EC 2.7.1.178, 2.7.1.45
   2-Dehydro-3-deoxy-D-gluconate + ATP => 2-Dehydro-3-deoxy-D-gluconate 6-phosphate + ADP + H+  (cytosol)
   Genes: SEEN202_RS45525

9. 2-deoxy-D-gluconate 3-dehydrogenase (DGC3D2)
   2-Dehydro-3-deoxy-D-gluconate + NAD+ <=> 2,5-Diketo-3-deoxy-D-gluconate + H+ + NADH  (cytosol)
   Genes: SEEN202_RS29670 or WP_000602494.1

10. L-arabinose isomerase (ARAI), EC 5.3.1.4
   L-arabinose <=> L-Ribulose  (cytosol)
   Genes: (WP_000151687.1 or SEEN202_RS28220) or (SEEN202_RS40245 or SEEN202_RS31065 or SEEN202_RS40130 or SEEN202_RS26000 or WP_001170618.1)

11. 2-deoxy-D-gluconate 3-dehydrogenase (DOGDH)
   2-Deoxy-D-gluconate + NAD+ <=> 3-Dehydro-2-deoxy-D-gluconate + H+ + NADH  (cytosol)
   Genes: SEEN202_RS29670 or WP_000602494.1

12. D ribose aldose ketose isomerase (DRIBI)
   D-ribose <=> D-ribulose  (cytosol)
   Genes: SEEN202_RS32325

13. L-Galactono-1,4-lactone:oxygen 3-oxidoreductase (GLACOR)
   L-Galactono-1,4-lactone + O2 <=> L-ascorbate + Hydrogen peroxide + H+  (cytosol)
   Genes: WP_000853982.1

14. D-Gluconate:NAD+ 5-oxidoreductase (GLCNOR)
   D-gluconate + NAD+ <=> 5-Dehydro-D-gluconate + H+ + NADH  (cytosol)
   Genes: WP_000998688.1

15. D-Galactono-1,4-lactone hydroxyacylhydrolase (GLHAH)
   gamma-D-Galactonolactone + H2O <=> D-Galactonate + H+  (cytosol)
   Genes: WP_000560527.1

16. ATP:D-galacturonate 1-phosphotransferase (GLRNTPT)
   ATP + D-Galacturonate <=> ADP + D-Galacturonate 1-phosphate  (cytosol)
   Genes: WP_000132082.1

17. glucuronate isomerase (D-glucuronate) (GUI1), EC 5.3.1.12
   D-glucuronate <=> D-Fructuronate  (cytosol)
   Genes: WP_000190177.1 or SEEN202_RS32465

18. Mannonate oxidoreductase (MANAO), EC 1.1.1.57
   D-Mannonate + NAD+ <=> D-Fructuronate + H+ + NADH  (cytosol)
   Genes: (SEEN202_RS30000 or SEEN202_RS32460 or WP_001181267.1 or SEEN202_RS31265) or (WP_000437128.1 or WP_000379522.1)

19. glucuronate isomerase (D-galacturonate) (GUI2), EC 5.3.1.12
   D-Galacturonate <=> D-Tagaturonate  (cytosol)
   Genes: SEEN202_RS32465 or WP_000190177.1

20. 3-keto-L-gulonate 6-phosphate decarboxylase (KG6PDC), EC 4.1.1.85
   3-keto-L-gulonate-6-phosphate + H+ => CO2 + L-Xylulose 5-phosphate  (cytosol)
   Genes: SEEN202_RS37255

21. L-ribulose-5-phosphate 3-epimerase (RB5PE), EC 5.1.3.22, 5.-.-.-
   L-Ribulose 5-phosphate <=> L-Xylulose 5-phosphate  (cytosol)
   Genes: 796734.3.4100_38.peg

22. D-mannonate hydrolyase (MNNH), EC 4.2.1.8
   D-Mannonate => 2-Dehydro-3-deoxy-D-gluconate + H2O  (cytosol)
   Genes: SEEN202_RS32455 or WP_000815487.1

23. ATP:D-ribulose-5-phosphate 1-phosphotransferase (PRKIN), EC 2.7.1.19
   ATP + D-ribulose 5-phosphate(2-) <=> ADP + H+ + D-Ribulose 1,5-bisphosphate  (cytosol)
   Genes: WP_001274690.1 or SEEN202_RS38230

24. L-ribulose-phosphate 4-epimerase (RBP4E), EC 5.1.3.4
   L-Ribulose 5-phosphate <=> D-xylulose 5-phosphate(2-)  (cytosol)
   Genes: SEEN202_RS28225 or WP_000893168.1 or WP_000888684.1 or WP_001170769.1

25. Rhamnulokinase (RMK2), EC 2.7.1.5
   ATP + L-xylulose <=> ADP + H+ + L-Xylulose 1-phosphate  (cytosol)
   Genes: WP_000143970.1 or SEEN202_RS25880

26. UDP galactose:undecaprenyl-phosphate galactose phosphotransferase (UCPGPT)
   Undecaprenyl phosphate + UDP-D-galactose(2-) <=> alpha-D-Galactosyl-diphosphoundecaprenol + UMP  (cytosol)
   Genes: SEEN202_RS40255

27. UDP-glucose 4,6-hydro-lyase (UDP-4-dehydro-6-deoxy-D-glucose-forming) (UDPG46HL)
   UDPglucose <=> H2O + UDP-4-dehydro-6-deoxy-D-glucose  (cytosol)
   Genes: SEEN202_RS32455 or WP_000815487.1

28. UDPglucoseNAD+ oxidoreductase (UDPGDr), EC 1.1.1.22
   H2O + 2 NAD+ + UDPglucose <=> 3 H+ + 2 NADH + UDP-D-glucuronate  (cytosol)
   Genes: WP_000704825.1 or SEEN202_RS40265

29. xylose isomerase (XYLI1), EC 5.3.1.5
   aldehydo-D-xylose <=> D-xylulose  (cytosol)
   Genes: (WP_001149561.1 or SEEN202_RS45780) or (SEEN202_RS44675 or WP_000790042.1)

30. 3-Dehydro-L-gulonate:NAD+ 2-oxidoreductase (3DGUR), EC 1.1.1.130
   3-dehydro-L-gulonate + NADP+ <=> (4R,5S)-4,5,6-trihydroxy-2,3-dioxohexanoate + H+ + NADPH  (cytosol)
   Genes: SEEN202_RS45810 or SEEN202_RS45810

31. 2,3 dioxo-L-gulonate reductase (DOGULNR), EC 1.1.1.-
   (4R,5S)-4,5,6-trihydroxy-2,3-dioxohexanoate + H+ + NADH => 3-dehydro-L-gulonate + NAD+  (cytosol)
   Genes: SEEN202_RS45810 or SEEN202_RS45810